# Phenazine biosynthesis - Mannheimia pernigra ZY170218
KEGG pathway mann00405
Organism: Mannheimia pernigra ZY170218 (Prokaryotes > Bacteria > other Gammaproteobacteria > Mannheimia)
Genes are placed on KEGG's reference pathway by orthology. The organism may not use every step.
Only part of this genome's gene assignments is listed here.
Class: Metabolism > Biosynthesis of other secondary metabolites

Reactions:
- (5S,6S)-6-Amino-5-hydroxycyclohexa-1,3-diene-1-carboxylate <=> (1R,6S)-6-Amino-5-oxocyclohex-2-ene-1-carboxylate (R09707, EC 5.3.3.17). Catalysed by trans-2,3-dihydro-3-hydroxyanthranilate isomerase: GM695_00695.
- Chorismate => Anthranilate. Chorismate + L-Glutamine <=> Anthranilate + Pyruvate + L-Glutamate (R00986, EC 4.1.3.27). Catalysed by anthranilate synthase component I: trpE (GM695_04870); anthranilate synthase component II: GM695_04865.
